AGORA2 Pseudomonas fluorescens NCIMB 11764: Aminosugar metabolism
Organism: Pseudomonas fluorescens NCIMB 11764
10 reactions and 14 genes.
Reactions are grouped by the subsystem they have in other AGORA2 strains.

1. N-Acetylglucosamine 2-Epimerase (ACGAM2E), EC 5.1.3.8
   N-acetyl-D-glucosamine ⇌ N-acetyl-D-mannosamine  (cytoplasm)
   Genes: B723_RS29825
   KEGG R01207; MetaNetX MNXR95247

2. UDP-N-acetyl-D-glucosamine 2-epimerase (Hydrolysis) (UAG2EMA), EC 3.2.1.183, 5.1.3.14, 5.1.3.7
   H2O + UDP-N-acetyl-alpha-D-glucosamine(2-) ⇌ N-acetyl-D-mannosamine + H+ + UDP  (cytoplasm)
   Genes: B723_RS14490 or B723_RS23745
   KEGG R00414; MetaNetX MNXR105025

3. N-Acetylglucosamine-6-Phosphate Deacetylase (AGDC), EC 3.5.1.25
   N-acetyl-D-glucosamine 6-phosphate(2-) + H2O → Acetate + D-Glucosamine 6-phosphate  (cytoplasm)
   Genes: B723_RS10890
   Rhea 22939; KEGG R02059; MetaNetX MNXR95528

4. Glucosamine-6-Phosphate Deaminase (G6PDA), EC 3.5.99.6
   D-Glucosamine 6-phosphate + H2O → D-Fructose 6-phosphate + Ammonium  (cytoplasm)
   Genes: B723_RS10885
   Rhea 12175; KEGG R00765; MetaNetX MNXR99905

5. Glutamine-Fructose-6-Phosphate Transaminase (GF6PTA), EC 2.6.1.16
   D-Fructose 6-phosphate + L-glutamine → D-Glucosamine 6-phosphate + L-glutamate  (cytoplasm)
   Genes: 1221522.3.5759.peg
   MetaNetX MNXR100107

6. UDP-N-Acetylglucosamine Diphosphorylase (UAGDP), EC 2.7.7.23
   N-Acetyl-D-glucosamine 1-phosphate + H+ + UTP → Diphosphate + UDP-N-acetyl-alpha-D-glucosamine(2-)  (cytoplasm)
   Genes: 1221522.3.5757_5_4.peg
   MetaNetX MNXR105033

7. UDP-N-acetylglucosamine 2-epimerase (UAG2E), EC 5.1.3.14
   UDP-N-acetyl-alpha-D-glucosamine(2-) ⇌ UDP-N-acetyl-D-mannosamine  (cytoplasm)
   Genes: B723_RS14490 or B723_RS23745
   MetaNetX MNXR55976

8. UDP-N-Acetylglucosamine 4-Epimerase (UAG4E), EC 5.1.3.7
   UDP-N-acetyl-alpha-D-glucosamine(2-) ⇌ UDP-N-acetyl-D-galactosamine(2-)  (cytoplasm)
   Genes: B723_RS14495 or B723_RS01565 or B723_RS09090 or B723_RS18095 or B723_RS14530
   MetaNetX MNXR55978

9. UDP-N-acetylglucosamine acyltransferase (UAGAAT), EC 2.3.1.129
   (R)-3-Hydroxytetradecanoyl-[acyl-carrier protein] + UDP-N-acetyl-alpha-D-glucosamine(2-) ⇌ acyl carrier protein + UDP-3-O-(3-hydroxytetradecanoyl)-N-acetylglucosamine  (cytoplasm)
   Genes: B723_RS11380
   MetaNetX MNXR38095

10. UDP-N-acetylglucosamine 1-carboxyvinyltransferase (EC 2.5.1.7) (UAGCVT_r)
   Phosphoenolpyruvate + UDP-N-acetyl-alpha-D-glucosamine(2-) ⇌ phosphate + UDP-N-acetyl-3-O-(1-carboxyvinyl)-D-glucosamine  (cytoplasm)
   Genes: B723_RS09795
   MetaNetX MNXR55980